Fructose Metabolism (SMP0419451)

Organism: Bacteroides xylanisolvens XB1A
Category: Metabolite Pathway / Metabolic
Propagated by homology from SMP0000930

Summary
Fructose metabolism begins with the transport of Beta-D-fructofuranose through a fructose PTS permease, resulting in a Beta-D-fructofuranose 1-phosphate. This compound is phosphorylated by an ATP driven 1-phosphofructokinase resulting in a fructose 1,6-biphosphate. This compound can either react with a fructose bisphosphate aldolase class 1 resulting in D-glyceraldehyde 3-phosphate and a dihydroxyacetone phosphate or through a fructose biphosphate aldolase class 2 resulting in a D-glyceraldehyde 3-phosphate. This compound can then either react in a reversible triosephosphate isomerase resulting in a dihydroxyacetone phosphate or react with a phosphate through a NAD dependent Glyceraldehyde 3-phosphate dehydrogenase resulting in a glyceric acid 1,3-biphosphate. This compound is desphosphorylated by a phosphoglycerate kinase resulting in a 3-phosphoglyceric acid.This compound in turn can either react with a 2,3-bisphosphoglycerate-independent phosphoglycerate mutase or a 2,3-bisphosphoglycerate-independent phosphoglycerate mutase resulting in a 2-phospho-D-glyceric acid. This compound interacts with an enolase resulting in a phosphoenolpyruvic acid and water. Phosphoenolpyruvic acid can react either through a AMP driven phosphoenoylpyruvate synthase or a ADP driven pyruvate kinase protein complex resulting in a pyruvic acid. Pyruvic acid reacts with CoA through a NAD driven pyruvate dehydrogenase complex resulting in a carbon dioxide and a Acetyl-CoA which gets incorporated into the TCA cycle pathway.